AGORA 1.03 Succinatimonas hippei YIT 12066: Peptide metabolism
Organism: Succinatimonas hippei YIT 12066
18 reactions and 4 genes.

1. Hydrolysis of L-alanyl-L-aspartate (ALAASP1c)
   L-alanyl-L-aspartate + H2O <=> L-alanine + L-aspartate(1-)  (cytosol)
   Genes: 762983.3.peg.1010 or 762983.3.peg.1660 or 762983.3.peg.443 or 762983.3.peg.799

2. Hydrolysis of L-alanyl-L-glutamine (ALAGLN1c)
   L-alanyl-L-glutamine + H2O <=> L-alanine + L-glutamine  (cytosol)
   Genes: 762983.3.peg.1010 or 762983.3.peg.1660 or 762983.3.peg.443 or 762983.3.peg.799

3. Hydrolysis of L-alanyl-L-glutamate (ALAGLU1c)
   L-alanyl-L-glutamate + H2O <=> L-alanine + L-glutamate(1-)  (cytosol)
   Genes: 762983.3.peg.1010 or 762983.3.peg.1660 or 762983.3.peg.443 or 762983.3.peg.799

4. Hydrolysis of L-alanylglycine (ALAGLY1c)
   L-alanylglycine + H2O <=> L-alanine + Glycine  (cytosol)
   Genes: 762983.3.peg.1010 or 762983.3.peg.1660 or 762983.3.peg.443 or 762983.3.peg.799

5. Hydrolysis of L-alanyl-L-histidine (ALAHIS1c)
   L-alanyl-L-histidine + H2O <=> L-alanine + L-histidine  (cytosol)
   Genes: 762983.3.peg.1010 or 762983.3.peg.1660 or 762983.3.peg.443 or 762983.3.peg.799

6. Hydrolysis of L-alanyl-L-leucine (ALALEU1c)
   L-alanyl-L-leucine + H2O <=> L-alanine + L-leucine  (cytosol)
   Genes: 762983.3.peg.1010 or 762983.3.peg.1660 or 762983.3.peg.443 or 762983.3.peg.799

7. Hydrolysis of L-alanyl-L-threonine (ALATHR1c)
   L-alanyl-L-threonine + H2O <=> L-alanine + L-threonine  (cytosol)
   Genes: 762983.3.peg.1010 or 762983.3.peg.1660 or 762983.3.peg.443 or 762983.3.peg.799

8. Hydrolysis of L-methionyl-L-alanine (METALA1c)
   H2O + L-methionyl-L-alanine <=> L-alanine + L-methionine  (cytosol)
   Genes: 762983.3.peg.1010 or 762983.3.peg.1660 or 762983.3.peg.443 or 762983.3.peg.799

9. Hydrolysis of Glycyl-L-methionine (GLYMET1c)
   Glycyl-L-methionine + H2O <=> Glycine + L-methionine  (cytosol)
   Genes: 762983.3.peg.1010 or 762983.3.peg.1660 or 762983.3.peg.443 or 762983.3.peg.799

10. Hydrolysis of Glycyl-L-asparagine (GLYASN1c)
   Glycyl-L-asparagine + H2O <=> L-asparagine + Glycine  (cytosol)
   Genes: 762983.3.peg.1010 or 762983.3.peg.1660 or 762983.3.peg.443 or 762983.3.peg.799

11. Hydrolysis of Glycyl-L-aspartate (GLYASP1c)
   Glycyl-L-aspartate + H2O <=> L-aspartate(1-) + Glycine  (cytosol)
   Genes: 762983.3.peg.1010 or 762983.3.peg.1660 or 762983.3.peg.443 or 762983.3.peg.799

12. Hydrolysis of Glycyl-L-glutamine (GLYGLN1c)
   Glycyl-L-glutamine + H2O <=> L-glutamine + Glycine  (cytosol)
   Genes: 762983.3.peg.1010 or 762983.3.peg.1660 or 762983.3.peg.443 or 762983.3.peg.799

13. Hydrolysis of Glycyl-L-glutamate (GLYGLU1c)
   Glycyl-L-glutamate + H2O <=> L-glutamate(1-) + Glycine  (cytosol)
   Genes: 762983.3.peg.1010 or 762983.3.peg.1660 or 762983.3.peg.443 or 762983.3.peg.799

14. Hydrolysis of Glycylleucine (GLYLEUHYDROc), EC 3.4.11.2
   Glycylleucine + H2O <=> Glycine + L-leucine  (cytosol)
   Genes: 762983.3.peg.1010 or 762983.3.peg.1660 or 762983.3.peg.443 or 762983.3.peg.799

15. Hydrolysis of Glycylphenylalanine (GLYPHEHYc), EC 3.4.11.2, 3.4.13
   Glycylphenylalanine + H2O <=> Glycine + L-phenylalanine  (cytosol)
   Genes: 762983.3.peg.1010 or 762983.3.peg.1660 or 762983.3.peg.443 or 762983.3.peg.799

16. Hydrolysis of Prolylglycine (GLYPROPRO1c), EC 3.4.13.18
   Glycylproline + H2O <=> Glycine + L-proline  (cytosol)
   Genes: 762983.3.peg.1010 or 762983.3.peg.1660 or 762983.3.peg.443 or 762983.3.peg.799

17. Hydrolysis of Glycyl-L-tyrosine (GLYTYR1c)
   Glycyl-L-tyrosine + H2O <=> Glycine + L-tyrosine  (cytosol)
   Genes: 762983.3.peg.1010 or 762983.3.peg.1660 or 762983.3.peg.443 or 762983.3.peg.799

18. Gly-Cys aminopeptidase (AMPTASEGC)
   Gly-Cys + H2O => L-cysteine + Glycine  (cytosol)
   Genes: 762983.3.peg.1010 or 762983.3.peg.1660 or 762983.3.peg.443 or 762983.3.peg.799